Cardiolipin Biosynthesis CL(15:0/18:0/21:0/24:0) (SMP0662332)

Organism: Rattus norvegicus
Category: Metabolite Pathway / Metabolic
Propagated by homology from SMP0221816

Description:
Cardiolipin (CL) is an important component of the inner mitochondrial membrane where it constitutes about 20% of the total lipid composition. It is essential for the optimal function of numerous enzymes that are involved in mitochondrial energy metabolism (Wikipedia). Cardiolipin biosynthesis occurs mainly in the mitochondria, but there also exists an alternative synthesis route for CDP-diacylglycerol that takes place in the endoplasmic reticulum. This second route may supplement this pathway. All membrane-localized enzymes are coloured dark green in the image. First, dihydroxyacetone phosphate (or glycerone phosphate) from glycolysis is used by the cytosolic enzyme glycerol-3-phosphate dehydrogenase [NAD(+)] to synthesize sn-glycerol 3-phosphate. Second, the mitochondrial outer membrane enzyme glycerol-3-phosphate acyltransferase esterifies an acyl-group to the sn-1 position of sn-glycerol 3-phosphate to form 1-acyl-sn-glycerol 3-phosphate (lysophosphatidic acid or LPA). Third, the enzyme 1-acyl-sn-glycerol-3-phosphate acyltransferase converts LPA into phosphatidic acid (PA or 1,2-diacyl-sn-glycerol 3-phosphate) by esterifying an acyl-group to the sn-2 position of the glycerol backbone. PA is then transferred to the inner mitochondrial membrane to continue cardiolipin synthesis. Fourth, magnesium-dependent phosphatidate cytidylyltransferase catalyzes the conversion of PA into CDP-diacylglycerol. Fifth, CDP-diacylglycerol--glycerol-3-phosphate 3-phosphatidyltransferase synthesizes phosphatidylglycerophosphate (PGP). Sixth, phosphatidylglycerophosphatase and protein-tyrosine phosphatase dephosphorylates PGP to form phosphatidylglycerol (PG). Last, cardiolipin synthase catalyzes the synthesis of cardiolipin by transferring a phosphatidyl group from a second CDP-diacylglycerol to PG. It requires a divalent metal cation cofactor.

References:
PMID 15057822, PMID 22673903, PMID 15489334, PMID 15632090